Fatty acid metabolism - Basilea psittacipulmonis
KEGG pathway bpsi01212
Organism: Basilea psittacipulmonis (Prokaryotes > Bacteria > Betaproteobacteria > Basilea)
Derived from the reference map by orthology, which does not show that the pathway is active here.
Class: Pathway map

Fatty acid biosynthesis, elongation (module M00083, complete in this genome):
1. Acetyl-[acyl-carrier protein] + Malonyl-[acyl-carrier protein] => Acetoacetyl-[acp]. Acetyl-[acyl-carrier protein] + Malonyl-[acyl-carrier protein] <=> Acetoacetyl-[acp] + CO2 + Acyl-carrier protein (R04355, EC 2.3.1.179, 2.3.1.41). Catalysed by 3-oxoacyl-[acyl-carrier-protein] synthase I: IX83_08140; 3-oxoacyl-[acyl-carrier-protein] synthase II: IX83_08015, IX83_08160.
2. Acetoacetyl-[acp] => (3R)-3-Hydroxybutanoyl-[acyl-carrier protein]. (3R)-3-Hydroxybutanoyl-[acyl-carrier protein] + NADP+ <=> Acetoacetyl-[acp] + NADPH + H+ (R04533, EC 1.1.1.100). Catalysed by 3-oxoacyl-[acyl-carrier protein] reductase: fabG (IX83_08025), fabG (IX83_08155).
3. (3R)-3-Hydroxybutanoyl-[acyl-carrier protein] => But-2-enoyl-[acyl-carrier protein]. (3R)-3-Hydroxybutanoyl-[acyl-carrier protein] <=> But-2-enoyl-[acyl-carrier protein] + H2O (R04428, EC 4.2.1.59). Catalysed by 3-hydroxyacyl-[acyl-carrier-protein] dehydratase: fabZ (IX83_04355).
4. But-2-enoyl-[acyl-carrier protein] => Butyryl-[acp]. Butyryl-[acp] + NAD+ <=> But-2-enoyl-[acyl-carrier protein] + NADH + H+ (R04429, EC 1.3.1.9). Catalysed by enoyl-[acyl-carrier protein] reductase I: IX83_06795. Alternatively: Butyryl-[acp] + NADP+ <=> But-2-enoyl-[acyl-carrier protein] + NADPH + H+ (R04430, EC 1.3.1.10). Catalysed by enoyl-[acyl-carrier protein] reductase I: IX83_06795.
5. Butyryl-[acp] + Malonyl-[acyl-carrier protein] => 3-Oxohexanoyl-[acp]. Butyryl-[acp] + Malonyl-[acyl-carrier protein] <=> 3-Oxohexanoyl-[acp] + CO2 + Acyl-carrier protein (R04952, EC 2.3.1.179, 2.3.1.41). Catalysed by 3-oxoacyl-[acyl-carrier-protein] synthase I: IX83_08140; 3-oxoacyl-[acyl-carrier-protein] synthase II: IX83_08015, IX83_08160.
6. 3-Oxohexanoyl-[acp] => (3R)-3-Hydroxyhexanoyl-[acyl-carrier protein]. (3R)-3-Hydroxyhexanoyl-[acyl-carrier protein] + NADP+ <=> 3-Oxohexanoyl-[acp] + NADPH + H+ (R04953, EC 1.1.1.100). Catalysed by 3-oxoacyl-[acyl-carrier protein] reductase: fabG.
7. (3R)-3-Hydroxyhexanoyl-[acyl-carrier protein] => trans-Hex-2-enoyl-[acp]. (3R)-3-Hydroxyhexanoyl-[acyl-carrier protein] <=> trans-Hex-2-enoyl-[acp] + H2O (R04954, EC 4.2.1.59). Catalysed by 3-hydroxyacyl-[acyl-carrier-protein] dehydratase: fabZ.
8. trans-Hex-2-enoyl-[acp] => Hexanoyl-[acp]. Hexanoyl-[acp] + NAD+ <=> trans-Hex-2-enoyl-[acp] + NADH + H+ (R04955, EC 1.3.1.9). Catalysed by enoyl-[acyl-carrier protein] reductase I: IX83_06795. Alternatively: Hexanoyl-[acp] + NADP+ <=> trans-Hex-2-enoyl-[acp] + NADPH + H+ (R04956, EC 1.3.1.10). Catalysed by enoyl-[acyl-carrier protein] reductase I: IX83_06795.
9. Hexanoyl-[acp] + Malonyl-[acyl-carrier protein] => 3-Oxooctanoyl-[acp]. Hexanoyl-[acp] + Malonyl-[acyl-carrier protein] <=> 3-Oxooctanoyl-[acp] + CO2 + Acyl-carrier protein (R04957, EC 2.3.1.179, 2.3.1.41). Catalysed by 3-oxoacyl-[acyl-carrier-protein] synthase I: IX83_08140; 3-oxoacyl-[acyl-carrier-protein] synthase II: IX83_08015, IX83_08160.
10. 3-Oxooctanoyl-[acp] => (3R)-3-Hydroxyoctanoyl-[acyl-carrier protein]. (3R)-3-Hydroxyoctanoyl-[acyl-carrier protein] + NADP+ <=> 3-Oxooctanoyl-[acp] + NADPH + H+ (R04536, EC 1.1.1.100). Catalysed by 3-oxoacyl-[acyl-carrier protein] reductase: fabG.
11. (3R)-3-Hydroxyoctanoyl-[acyl-carrier protein] => trans-Oct-2-enoyl-[acp]. (3R)-3-Hydroxyoctanoyl-[acyl-carrier protein] <=> trans-Oct-2-enoyl-[acp] + H2O (R04537, EC 4.2.1.59). Catalysed by 3-hydroxyacyl-[acyl-carrier-protein] dehydratase: fabZ.
12. trans-Oct-2-enoyl-[acp] => Octanoyl-[acp]. Octanoyl-[acp] + NAD+ <=> trans-Oct-2-enoyl-[acp] + NADH + H+ (R04958, EC 1.3.1.9). Catalysed by enoyl-[acyl-carrier protein] reductase I: IX83_06795. Alternatively: Octanoyl-[acp] + NADP+ <=> trans-Oct-2-enoyl-[acp] + NADPH + H+ (R04959, EC 1.3.1.10). Catalysed by enoyl-[acyl-carrier protein] reductase I: IX83_06795.
13. Octanoyl-[acp] + Malonyl-[acyl-carrier protein] => 3-Oxodecanoyl-[acp]. Octanoyl-[acp] + Malonyl-[acyl-carrier protein] <=> 3-Oxodecanoyl-[acp] + CO2 + Acyl-carrier protein (R04960, EC 2.3.1.179, 2.3.1.41). Catalysed by 3-oxoacyl-[acyl-carrier-protein] synthase I: IX83_08140; 3-oxoacyl-[acyl-carrier-protein] synthase II: IX83_08015, IX83_08160.
14. 3-Oxodecanoyl-[acp] => (3R)-3-Hydroxydecanoyl-[acyl-carrier protein]. (3R)-3-Hydroxydecanoyl-[acyl-carrier protein] + NADP+ <=> 3-Oxodecanoyl-[acp] + NADPH (R04534, EC 1.1.1.100). Catalysed by 3-oxoacyl-[acyl-carrier protein] reductase: fabG.
15. (3R)-3-Hydroxydecanoyl-[acyl-carrier protein] => trans-Dec-2-enoyl-[acp]. (3R)-3-Hydroxydecanoyl-[acyl-carrier protein] <=> trans-Dec-2-enoyl-[acp] + H2O (R04535, EC 4.2.1.59). Catalysed by 3-hydroxyacyl-[acyl-carrier-protein] dehydratase: fabZ.
16. trans-Dec-2-enoyl-[acp] => Decanoyl-[acp]. Decanoyl-[acp] + NAD+ <=> trans-Dec-2-enoyl-[acp] + NADH + H+ (R04961, EC 1.3.1.9). Catalysed by enoyl-[acyl-carrier protein] reductase I: IX83_06795. Alternatively: Decanoyl-[acp] + NADP+ <=> trans-Dec-2-enoyl-[acp] + NADPH + H+ (R04962, EC 1.3.1.10). Catalysed by enoyl-[acyl-carrier protein] reductase I: IX83_06795.
17. Decanoyl-[acp] + Malonyl-[acyl-carrier protein] => 3-Oxododecanoyl-[acp]. Decanoyl-[acp] + Malonyl-[acyl-carrier protein] <=> 3-Oxododecanoyl-[acp] + CO2 + Acyl-carrier protein (R04963, EC 2.3.1.179, 2.3.1.41). Catalysed by 3-oxoacyl-[acyl-carrier-protein] synthase I: IX83_08140; 3-oxoacyl-[acyl-carrier-protein] synthase II: IX83_08015, IX83_08160.
18. 3-Oxododecanoyl-[acp] => (3R)-3-Hydroxydodecanoyl-[acyl-carrier protein]. (3R)-3-Hydroxydodecanoyl-[acyl-carrier protein] + NADP+ <=> 3-Oxododecanoyl-[acp] + NADPH + H+ (R04964, EC 1.1.1.100). Catalysed by 3-oxoacyl-[acyl-carrier protein] reductase: fabG.
19. (3R)-3-Hydroxydodecanoyl-[acyl-carrier protein] => trans-Dodec-2-enoyl-[acp]. (3R)-3-Hydroxydodecanoyl-[acyl-carrier protein] <=> trans-Dodec-2-enoyl-[acp] + H2O (R04965, EC 4.2.1.59). Catalysed by 3-hydroxyacyl-[acyl-carrier-protein] dehydratase: fabZ.
20. trans-Dodec-2-enoyl-[acp] => Dodecanoyl-[acyl-carrier protein]. Dodecanoyl-[acyl-carrier protein] + NAD+ <=> trans-Dodec-2-enoyl-[acp] + NADH + H+ (R04724, EC 1.3.1.9). Catalysed by enoyl-[acyl-carrier protein] reductase I: IX83_06795. Alternatively: Dodecanoyl-[acyl-carrier protein] + NADP+ <=> trans-Dodec-2-enoyl-[acp] + NADPH + H+ (R04725, EC 1.3.1.10). Catalysed by enoyl-[acyl-carrier protein] reductase I: IX83_06795.
21. Dodecanoyl-[acyl-carrier protein] + Malonyl-[acyl-carrier protein] => 3-Oxotetradecanoyl-[acp]. Dodecanoyl-[acyl-carrier protein] + Malonyl-[acyl-carrier protein] <=> 3-Oxotetradecanoyl-[acp] + CO2 + Acyl-carrier protein (R04726, EC 2.3.1.179, 2.3.1.41). Catalysed by 3-oxoacyl-[acyl-carrier-protein] synthase I: IX83_08140; 3-oxoacyl-[acyl-carrier-protein] synthase II: IX83_08015, IX83_08160.
22. 3-Oxotetradecanoyl-[acp] => (3R)-3-Hydroxytetradecanoyl-[acyl-carrier protein]. (3R)-3-Hydroxytetradecanoyl-[acyl-carrier protein] + NADP+ <=> 3-Oxotetradecanoyl-[acp] + NADPH + H+ (R04566, EC 1.1.1.100). Catalysed by 3-oxoacyl-[acyl-carrier protein] reductase: fabG.
23. (3R)-3-Hydroxytetradecanoyl-[acyl-carrier protein] => trans-Tetradec-2-enoyl-[acp]. (3R)-3-Hydroxytetradecanoyl-[acyl-carrier protein] <=> trans-Tetradec-2-enoyl-[acp] + H2O (R04568, EC 4.2.1.59). Catalysed by 3-hydroxyacyl-[acyl-carrier-protein] dehydratase: fabZ.
24. trans-Tetradec-2-enoyl-[acp] => Tetradecanoyl-[acp]. Tetradecanoyl-[acp] + NAD+ <=> trans-Tetradec-2-enoyl-[acp] + NADH + H+ (R04966, EC 1.3.1.9). Catalysed by enoyl-[acyl-carrier protein] reductase I: IX83_06795. Alternatively: Tetradecanoyl-[acp] + NADP+ <=> trans-Tetradec-2-enoyl-[acp] + NADPH + H+ (R04967, EC 1.3.1.10). Catalysed by enoyl-[acyl-carrier protein] reductase I: IX83_06795.
25. Tetradecanoyl-[acp] + Malonyl-[acyl-carrier protein] => 3-Oxohexadecanoyl-[acp]. Tetradecanoyl-[acp] + Malonyl-[acyl-carrier protein] <=> 3-Oxohexadecanoyl-[acp] + CO2 + Acyl-carrier protein (R04968, EC 2.3.1.179, 2.3.1.41). Catalysed by 3-oxoacyl-[acyl-carrier-protein] synthase I: IX83_08140; 3-oxoacyl-[acyl-carrier-protein] synthase II: IX83_08015, IX83_08160.
26. 3-Oxohexadecanoyl-[acp] => (3R)-3-Hydroxypalmitoyl-[acyl-carrier protein]. (3R)-3-Hydroxypalmitoyl-[acyl-carrier protein] + NADP+ <=> 3-Oxohexadecanoyl-[acp] + NADPH + H+ (R04543, EC 1.1.1.100). Catalysed by 3-oxoacyl-[acyl-carrier protein] reductase: fabG.
27. (3R)-3-Hydroxypalmitoyl-[acyl-carrier protein] => trans-Hexadec-2-enoyl-[acp]. (3R)-3-Hydroxypalmitoyl-[acyl-carrier protein] <=> trans-Hexadec-2-enoyl-[acp] + H2O (R04544, EC 4.2.1.59). Catalysed by 3-hydroxyacyl-[acyl-carrier-protein] dehydratase: fabZ.
28. trans-Hexadec-2-enoyl-[acp] => Hexadecanoyl-[acp]. Hexadecanoyl-[acp] + NAD+ <=> trans-Hexadec-2-enoyl-[acp] + NADH + H+ (R04969, EC 1.3.1.9). Catalysed by enoyl-[acyl-carrier protein] reductase I: IX83_06795. Alternatively: Hexadecanoyl-[acp] + NADP+ <=> trans-Hexadec-2-enoyl-[acp] + NADPH + H+ (R04970, EC 1.3.1.10). Catalysed by enoyl-[acyl-carrier protein] reductase I: IX83_06795.

Fatty acid biosynthesis, initiation (module M00082, complete in this genome):
1. Acetyl-CoA => Malonyl-CoA. ATP + Acetyl-CoA + HCO3- <=> ADP + Orthophosphate + Malonyl-CoA (R00742, EC 6.4.1.2). Catalysed by acetyl-CoA carboxylase, biotin carboxylase subunit: IX83_02290; acetyl-CoA carboxylase carboxyl transferase subunit alpha: IX83_05575; acetyl-CoA carboxylase carboxyl transferase subunit beta: IX83_01455; acetyl-CoA carboxylase biotin carboxyl carrier protein: IX83_02285.
2. Malonyl-CoA => Malonyl-[acyl-carrier protein]. Malonyl-CoA + Acyl-carrier protein <=> CoA + Malonyl-[acyl-carrier protein] (R01626, EC 2.3.1.39). Catalysed by [acyl-carrier-protein] S-malonyltransferase: IX83_08030.
3. From the substrate of step 1: Acetyl-CoA => Acetyl-[acyl-carrier protein]. Reaction R01624. No gene is listed for this step.
4. Acetyl-[acyl-carrier protein] + Malonyl-[acyl-carrier protein] => Acetoacetyl-[acp]. Reaction R04355 (IX83_08140, IX83_08015, IX83_08160), as in step 1 of module M00083.
  Alternative to steps 3-4: Acetyl-CoA + Malonyl-[acyl-carrier protein] => Acetoacetyl-[acp]. Acetyl-CoA + Malonyl-[acyl-carrier protein] <=> Acetoacetyl-[acp] + CoA + CO2 (R10707, EC 2.3.1.180). Catalysed by 3-oxoacyl-[acyl-carrier-protein] synthase III: IX83_08035.

Further reactions:
  Hexadecanoyl-[acp] => 3-Oxostearoyl-[acp]. Hexadecanoyl-[acp] + Malonyl-[acyl-carrier protein] <=> 3-Oxostearoyl-[acp] + Acyl-carrier protein + CO2 (R07762, EC 2.3.1.179, 2.3.1.41). Catalysed by 3-oxoacyl-[acyl-carrier-protein] synthase I: IX83_08140; 3-oxoacyl-[acyl-carrier-protein] synthase II: IX83_08015, IX83_08160.
  3-Oxostearoyl-[acp] => (3R)-3-Hydroxyoctadecanoyl-[acyl-carrier protein]. 3-Oxostearoyl-[acp] + NADPH + H+ <=> (3R)-3-Hydroxyoctadecanoyl-[acyl-carrier protein] + NADP+ (R07763, EC 1.1.1.100). Catalysed by 3-oxoacyl-[acyl-carrier protein] reductase: fabG.
  (3R)-3-Hydroxyoctadecanoyl-[acyl-carrier protein] => (2E)-Octadecenoyl-[acp]. (3R)-3-Hydroxyoctadecanoyl-[acyl-carrier protein] <=> (2E)-Octadecenoyl-[acp] + H2O (R07764, EC 2.3.1.-, 4.2.1.-). Catalysed by 3-hydroxyacyl-[acyl-carrier-protein] dehydratase: fabZ.
  (2E)-Octadecenoyl-[acp] => Octadecanoyl-[acyl-carrier protein]. (2E)-Octadecenoyl-[acp] + NADH + H+ <=> Octadecanoyl-[acyl-carrier protein] + NAD+ (R07765, EC 1.3.1.9). Catalysed by enoyl-[acyl-carrier protein] reductase I: IX83_06795.

Modules complete in this genome:
  Fatty acid biosynthesis, initiation (M00082)
  Fatty acid biosynthesis, elongation (M00083)

Related pathways:
  Citrate cycle (TCA cycle)
